blankName (QuantitativeBiology/ai-hackathon-humangem): Beta oxidation of unsaturated fatty acids (n-9) (mitochondrial)
Organism: Homo sapiens
21 reactions and 12 genes.

- (13Z)-docosenoyl-CoA + FAD → FADH2 + trans,cis-2,13-docosadienoyl-CoA in the mitochondria. MAR03218 (EC 1.3.8.7, 1.3.8.8, 1.3.8.9, 1.3.99.-), encoded by ACADVL or ACADL or ACADM or ACAD9.
- H2O + trans,cis-2,13-docosadienoyl-CoA → 3(S)-hydroxy-13-cis-docosenoyl-CoA in the mitochondria. MAR03219 (EC 4.2.1.17), encoded by HADHA.
- 3(S)-hydroxy-13-cis-docosenoyl-CoA + NAD+ → 3-oxo-13cis-docosenoyl-CoA + H+ + NADH in the mitochondria. MAR03220 (EC 1.1.1.35, 1.1.1.211), encoded by HSD17B10 and HADHA and HADH.
- 3-oxo-13cis-docosenoyl-CoA + CoA → (11Z)-eicosenoyl-CoA + acetyl-CoA in the mitochondria. MAR03221 (EC 2.3.1.16, 1.1.1.211), encoded by HADHA and HADHB and ACAA2.
- (11Z)-eicosenoyl-CoA + FAD → FADH2 + trans,cis-2,11-eicosadienoyl-CoA in the mitochondria. MAR03222 (EC 1.3.8.7, 1.3.8.8, 1.3.8.9, 1.3.99.-), encoded by ACADVL or ACADL or ACADM or ACAD9.
- H2O + trans,cis-2,11-eicosadienoyl-CoA → 3(S)-hydroxy-11-cis-eicosenoyl-CoA in the mitochondria. MAR03223 (EC 4.2.1.17), encoded by HADHA.
- 3(S)-hydroxy-11-cis-eicosenoyl-CoA + NAD+ → 3-oxo-11-cis-eicosenoyl-CoA + H+ + NADH in the mitochondria. MAR03224 (EC 1.1.1.35, 1.1.1.211), encoded by HSD17B10 and HADHA and HADH.
- 3-oxo-11-cis-eicosenoyl-CoA + CoA → acetyl-CoA + oleoyl-CoA in the mitochondria. MAR03225 (EC 2.3.1.16, 1.1.1.211), encoded by HADHA and HADHB and ACAA2.
- FAD + oleoyl-CoA → FADH2 + trans,cis-octadeca-2,9-dienoyl-CoA in the mitochondria. MAR03226 (EC 1.3.8.7, 1.3.8.8, 1.3.8.9, 1.3.99.-), encoded by ACADVL or ACADL or ACADM or ACAD9.
- H2O + trans,cis-octadeca-2,9-dienoyl-CoA → (S)-3-hydroxyoleyleoyl-CoA in the mitochondria. MAR03227 (EC 4.2.1.17), encoded by HADHA.
- (S)-3-hydroxyoleyleoyl-CoA + NAD+ → 3-oxooleoyl-CoA + H+ + NADH in the mitochondria. MAR03228 (EC 1.1.1.35, 1.1.1.211), encoded by HSD17B10 and HADHA and HADH.
- 3-oxooleoyl-CoA + CoA → 7-hexadecenoyl-CoA + acetyl-CoA in the mitochondria. MAR03229 (EC 2.3.1.16, 1.1.1.211), encoded by HADHA and HADHB and ACAA2.
- 7-hexadecenoyl-CoA + FAD → FADH2 + trans,cis-hexadeca-2,7-dienoyl-CoA in the mitochondria. MAR03230 (EC 1.3.8.7, 1.3.8.8, 1.3.8.9, 1.3.99.-), encoded by ACADVL or ACADL or ACADM or ACAD9. PMID 1047780, 8973539, 11135616.
- H2O + trans,cis-hexadeca-2,7-dienoyl-CoA → (S)-3-hydroxy-7-hexadecenoyl-CoA in the mitochondria. MAR03231 (EC 4.2.1.17), encoded by HADHA. PMID 9920399, 10407780, 9568246, 7923814.
- (S)-3-hydroxy-7-hexadecenoyl-CoA + NAD+ → 3-oxo-7-hexadecenoyl-CoA + H+ + NADH in the mitochondria. MAR03232 (EC 1.1.1.35, 1.1.1.211), encoded by HSD17B10 and HADHA and HADH. PMID 7923814, 8319713, 11427448, 9920399.
- 3-oxo-7-hexadecenoyl-CoA + CoA → 5-tetradecenoyl-CoA + acetyl-CoA in the mitochondria. MAR03233 (EC 2.3.1.16, 1.1.1.211), encoded by HADHA and HADHB and ACAA2. PMID 7923814, 9920399, 9568246.
- 5-tetradecenoyl-CoA + FAD → FADH2 + trans,cis-myristo-2,5-dienoyl-CoA in the mitochondria. MAR03234 (EC 1.3.8.7, 1.3.8.8, 1.3.8.9, 1.3.99.-), encoded by ACADVL or ACADL or ACADM or ACAD9. PMID 1047780, 8973539, 11135616.
- H2O + trans,cis-myristo-2,5-dienoyl-CoA → cis-(3S)-hydroxytetradec-5-enoyl-CoA in the mitochondria. MAR03235 (EC 4.2.1.17), encoded by HADHA. PMID 9568246, 7923814, 9920399, 10407780.
- cis-(3S)-hydroxytetradec-5-enoyl-CoA + NAD+ → 3-oxomyrist-5-enoyl-CoA + H+ + NADH in the mitochondria. MAR03236 (EC 1.1.1.35, 1.1.1.211), encoded by HSD17B10 and HADHA and HADH. PMID 8319713, 11427448, 9920399, 7923814.
- 3-oxomyrist-5-enoyl-CoA + CoA → (3Z)-dodecenoyl-CoA + acetyl-CoA in the mitochondria. MAR03237 (EC 2.3.1.16, 1.1.1.211), encoded by HADHA and HADHB and ACAA2. PMID 9920399, 9568246, 7923814.
- (2E)-dodecenoyl-CoA ⇌ (3Z)-dodecenoyl-CoA in the mitochondria. 3-cis-Dodecenoyl-CoA delta3-cis-delta2-trans-isomerase (EC 5.3.3.8, 5.3.3.-), encoded by ECH1 or ECI1 or ECI2. PMID 8486162.

Genes: ACADVL, ACADL, ACADM, ACAD9, HADHA, HSD17B10, HADH, HADHB, ACAA2, ECH1, ECI1, ECI2